Lipopolysaccharide biosynthesis in Abiotrophia defectiva ATCC 49176
Subsystem of pairedModel_Abiotrophia_defectiva_ATCC_49176_Acidaminococcus_fermentans_DSM_20731 (dwelkie/iJB785-Matlab-2016-PNAS), a genome-scale metabolic model of Abiotrophia defectiva ATCC 49176. It holds 32 reactions and 16 genes.

reaction | equation | compartment | EC | gene rule | PMID
Glucosyltransferase IV, reversible | Abiotrophia_defectiva_ATCC_49176_pi + Abiotrophia_defectiva_ATCC_49176_sucr <-> Abiotrophia_defectiva_ATCC_49176_fru + Abiotrophia_defectiva_ATCC_49176_g1p | cytosol | - | 592010.4.peg.2826 | -
dTDP-4-dehydrorhamnose reductase, reversible | Abiotrophia_defectiva_ATCC_49176_h + Abiotrophia_defectiva_ATCC_49176_nadph + Abiotrophia_defectiva_ATCC_49176_dtdp4d6dm <-> Abiotrophia_defectiva_ATCC_49176_nadp + Abiotrophia_defectiva_ATCC_49176_dtdprmn | cytosol | - | 592010.4.peg.781 | -
3-deoxy-D-manno-octulosonic-acid 8-phosphate synthease, reversible | Acidaminococcus_fermentans_DSM_20731_h2o + Acidaminococcus_fermentans_DSM_20731_ara5p + Acidaminococcus_fermentans_DSM_20731_pep <-> Acidaminococcus_fermentans_DSM_20731_pi + Acidaminococcus_fermentans_DSM_20731_kdo8p | cytosol | - | g.2555.peg.21 | -
3-deoxy-manno-octulosonate-8-phosphatase | Acidaminococcus_fermentans_DSM_20731_h2o + Acidaminococcus_fermentans_DSM_20731_kdo8p -> Acidaminococcus_fermentans_DSM_20731_pi + Acidaminococcus_fermentans_DSM_20731_kdo | cytosol | - | g.2555.peg.477 | -
3-deoxy-manno-octulosonate cytidylyltransferase | Acidaminococcus_fermentans_DSM_20731_ctp + Acidaminococcus_fermentans_DSM_20731_kdo -> Acidaminococcus_fermentans_DSM_20731_ppi + Acidaminococcus_fermentans_DSM_20731_ckdo | cytosol | - | g.2555.peg.133 or g.2555.peg.429 | -
3-deoxy-D-manno-octulosonic acid transferase | Acidaminococcus_fermentans_DSM_20731_ckdo + Acidaminococcus_fermentans_DSM_20731_kdolipid4 <-> Acidaminococcus_fermentans_DSM_20731_h + Acidaminococcus_fermentans_DSM_20731_cmp + Acidaminococcus_fermentans_DSM_20731_kdo2lipid4 | cytosol | - | g.2555.peg.797 | -
D-glycero-D-manno-hepose 1-phosphate adenyltransferase | Acidaminococcus_fermentans_DSM_20731_h + Acidaminococcus_fermentans_DSM_20731_atp + Acidaminococcus_fermentans_DSM_20731_gmhep1p -> Acidaminococcus_fermentans_DSM_20731_ppi + Acidaminococcus_fermentans_DSM_20731_adphep_DD | cytosol | - | unknown gene | -
ADP-D-glycero-D-manno-heptose epimerase | Acidaminococcus_fermentans_DSM_20731_adphep_DD -> Acidaminococcus_fermentans_DSM_20731_adphep_LD | cytosol | - | g.2555.peg.768 | -
heptosyltransferase I (LPS core synthesis) | Acidaminococcus_fermentans_DSM_20731_adphep_LD + Acidaminococcus_fermentans_DSM_20731_lipa -> Acidaminococcus_fermentans_DSM_20731_h + Acidaminococcus_fermentans_DSM_20731_adp + Acidaminococcus_fermentans_DSM_20731_hlipa | cytosol | - | g.2555.peg.95 | -
dTDP-4-dehydrorhamnose reductase, reversible | Acidaminococcus_fermentans_DSM_20731_h + Acidaminococcus_fermentans_DSM_20731_nadph + Acidaminococcus_fermentans_DSM_20731_dtdp4d6dm <-> Acidaminococcus_fermentans_DSM_20731_nadp + Acidaminococcus_fermentans_DSM_20731_dtdprmn | cytosol | - | g.2555.peg.1173 or g.2555.peg.1173 | -
rhamnosyltransferase I (LPS core biosynthesis) | Acidaminococcus_fermentans_DSM_20731_kphphhlipa + Acidaminococcus_fermentans_DSM_20731_dtdprmn -> Acidaminococcus_fermentans_DSM_20731_h + Acidaminococcus_fermentans_DSM_20731_dtdp + Acidaminococcus_fermentans_DSM_20731_icolipa | cytosol | - | unknown gene | -
glucosyltransferase I (LPS core synthesis) | Acidaminococcus_fermentans_DSM_20731_udpg + Acidaminococcus_fermentans_DSM_20731_icolipa -> Acidaminococcus_fermentans_DSM_20731_h + Acidaminococcus_fermentans_DSM_20731_udp + Acidaminococcus_fermentans_DSM_20731_gicolipa | cytosol | - | unknown gene | -
galactosyltransferase I (LPS core synthesis) | Acidaminococcus_fermentans_DSM_20731_gicolipa + Acidaminococcus_fermentans_DSM_20731_udpg -> Acidaminococcus_fermentans_DSM_20731_h + Acidaminococcus_fermentans_DSM_20731_udp + Acidaminococcus_fermentans_DSM_20731_gagicolipa | cytosol | - | unknown gene | -
glucosyltransferase II (LPS core synthesis) | Acidaminococcus_fermentans_DSM_20731_udpg + Acidaminococcus_fermentans_DSM_20731_gagicolipa -> Acidaminococcus_fermentans_DSM_20731_h + Acidaminococcus_fermentans_DSM_20731_udp + Acidaminococcus_fermentans_DSM_20731_ggagicolipa | cytosol | - | unknown gene | -
glucosyltransferase III (LPS core synthesis) | Acidaminococcus_fermentans_DSM_20731_udpg + Acidaminococcus_fermentans_DSM_20731_ggagicolipa -> Acidaminococcus_fermentans_DSM_20731_h + Acidaminococcus_fermentans_DSM_20731_udp + Acidaminococcus_fermentans_DSM_20731_gggagicolipa | cytosol | - | unknown gene | -
heptosyltransferase IV (LPS core synthesis) | Acidaminococcus_fermentans_DSM_20731_adphep_LD + Acidaminococcus_fermentans_DSM_20731_gggagicolipa -> Acidaminococcus_fermentans_DSM_20731_h + Acidaminococcus_fermentans_DSM_20731_adp + Acidaminococcus_fermentans_DSM_20731_colipa | cytosol | - | unknown gene | -
heptosyltransferase II (LPS core synthesis) | Acidaminococcus_fermentans_DSM_20731_adphep_LD + Acidaminococcus_fermentans_DSM_20731_hlipa -> Acidaminococcus_fermentans_DSM_20731_h + Acidaminococcus_fermentans_DSM_20731_adp + Acidaminococcus_fermentans_DSM_20731_hhlipa | cytosol | - | g.2555.peg.176 | -
LPS heptose kinase I (LPS core synthesis) | Acidaminococcus_fermentans_DSM_20731_atp + Acidaminococcus_fermentans_DSM_20731_hhlipa -> Acidaminococcus_fermentans_DSM_20731_h + Acidaminococcus_fermentans_DSM_20731_adp + Acidaminococcus_fermentans_DSM_20731_phhlipa | cytosol | - | unknown gene | -
heptosyltransferase III (LPS core synthesis) | Acidaminococcus_fermentans_DSM_20731_adphep_LD + Acidaminococcus_fermentans_DSM_20731_phhlipa -> Acidaminococcus_fermentans_DSM_20731_h + Acidaminococcus_fermentans_DSM_20731_adp + Acidaminococcus_fermentans_DSM_20731_hphhlipa | cytosol | - | unknown gene | -
LPS heptose kinase II (LPS core synthesis) | Acidaminococcus_fermentans_DSM_20731_atp + Acidaminococcus_fermentans_DSM_20731_hphhlipa -> Acidaminococcus_fermentans_DSM_20731_h + Acidaminococcus_fermentans_DSM_20731_adp + Acidaminococcus_fermentans_DSM_20731_phphhlipa | cytosol | - | unknown gene | -
3-deoxy-D-manno-octulosonic acid transferase III (LPS core biosynthesis) | Acidaminococcus_fermentans_DSM_20731_ckdo + Acidaminococcus_fermentans_DSM_20731_phphhlipa -> Acidaminococcus_fermentans_DSM_20731_h + Acidaminococcus_fermentans_DSM_20731_cmp + Acidaminococcus_fermentans_DSM_20731_kphphhlipa | cytosol | - | unknown gene | -
Endotoxin Synthesis (lauroyl transferase) | Acidaminococcus_fermentans_DSM_20731_ddcaACP + Acidaminococcus_fermentans_DSM_20731_kdo2lipid4 -> Acidaminococcus_fermentans_DSM_20731_ACP + Acidaminococcus_fermentans_DSM_20731_kdo2lipid4L | cytosol | - | g.2555.peg.218 or g.2555.peg.70 | -
Endotoxin Synthesis (myristoyl transferase) | Acidaminococcus_fermentans_DSM_20731_myrsACP + Acidaminococcus_fermentans_DSM_20731_kdo2lipid4L -> Acidaminococcus_fermentans_DSM_20731_ACP + Acidaminococcus_fermentans_DSM_20731_lipa | cytosol | - | unknown gene | -
3-deoxy-D-manno-octulosonic acid transferase | Acidaminococcus_fermentans_DSM_20731_ckdo + Acidaminococcus_fermentans_DSM_20731_lipidA -> Acidaminococcus_fermentans_DSM_20731_h + Acidaminococcus_fermentans_DSM_20731_kdolipid4 + Acidaminococcus_fermentans_DSM_20731_cmp | cytosol | - | g.2555.peg.797 | -
sedoheptulose 7-phosphate isomerase (reversible) | Acidaminococcus_fermentans_DSM_20731_s7p <-> Acidaminococcus_fermentans_DSM_20731_gmhep7p | cytosol | - | unknown gene | -
D-glycero-D-manno-heptose 7-phosphate kinase | Acidaminococcus_fermentans_DSM_20731_atp + Acidaminococcus_fermentans_DSM_20731_gmhep7p -> Acidaminococcus_fermentans_DSM_20731_h + Acidaminococcus_fermentans_DSM_20731_adp + Acidaminococcus_fermentans_DSM_20731_gmhep17bp | cytosol | - | unknown gene | -
D-glycero-D-manno-heptose 1,7-bisphosphate phosphatase | Acidaminococcus_fermentans_DSM_20731_h2o + Acidaminococcus_fermentans_DSM_20731_gmhep17bp -> Acidaminococcus_fermentans_DSM_20731_pi + Acidaminococcus_fermentans_DSM_20731_gmhep1p | cytosol | - | g.2555.peg.921 | -
UDP-3-O-acetylglucosamine deacetylase | Acidaminococcus_fermentans_DSM_20731_h2o + Acidaminococcus_fermentans_DSM_20731_u3aga -> Acidaminococcus_fermentans_DSM_20731_ac + Acidaminococcus_fermentans_DSM_20731_u3hga | cytosol | - | unknown gene | -
UDP-3-O-(3-hydroxymyristoyl)glucosamine acyltransferase | Acidaminococcus_fermentans_DSM_20731_3hmrsACP + Acidaminococcus_fermentans_DSM_20731_u3hga -> Acidaminococcus_fermentans_DSM_20731_h + Acidaminococcus_fermentans_DSM_20731_ACP + Acidaminococcus_fermentans_DSM_20731_u23ga | cytosol | - | g.2555.peg.86 | -
Lipid A disaccaride synthase | Acidaminococcus_fermentans_DSM_20731_lipidX + Acidaminococcus_fermentans_DSM_20731_u23ga -> Acidaminococcus_fermentans_DSM_20731_h + Acidaminococcus_fermentans_DSM_20731_udp + Acidaminococcus_fermentans_DSM_20731_lipidAds | cytosol | - | g.2555.peg.527 | -
Tetraacyldisaccharide 4kinase | Acidaminococcus_fermentans_DSM_20731_atp + Acidaminococcus_fermentans_DSM_20731_lipidAds -> Acidaminococcus_fermentans_DSM_20731_h + Acidaminococcus_fermentans_DSM_20731_adp + Acidaminococcus_fermentans_DSM_20731_lipidA | cytosol | - | unknown gene | -
UDP-sugar hydrolase | Acidaminococcus_fermentans_DSM_20731_h2o + Acidaminococcus_fermentans_DSM_20731_u23ga -> 2 Acidaminococcus_fermentans_DSM_20731_h + Acidaminococcus_fermentans_DSM_20731_ump + Acidaminococcus_fermentans_DSM_20731_lipidX | cytosol | - | unknown gene | -